AGORA2 Escherichia coli 8 0416: Arginine and proline metabolism
Organism: Escherichia coli 8 0416
45 reactions and 73 genes.

1. 1-Pyrroline-4-hydroxy-2-carboxylate aminohydrolase (decyclizing), EC 3.5.4.22
   1-Pyrroline-4-hydroxy-2-carboxylate + Water + proton ⇌ 2,5-Dioxopentanoate + Ammonium  (cytosol)
   Genes: BF06_RS23075
   MetaNetX MNXR93752

2. 5-deoxyadenosine nuclosidase
   5-Deoxyadenosine + Water → 5-deoxyribose + Adenine  (cytosol)

3. Trans-aconitate methyltransferase, EC 2.1.1.144
   trans-Aconitate + S-Adenosyl-L-methionine → E-3-carboxy-2-pentenedioate 6-methyl ester + S-Adenosyl-L-homocysteine  (cytosol)
   Genes: WP_001286577.1 or BF06_RS16585
   MetaNetX MNXR441

4. S-Adenosyl-L-methionine:[myelin-basic-protein]-arginine N-omega methyltransferase
   S-Adenosyl-L-methionine + [Myeline basic protein] L-arginine ⇌ S-Adenosyl-L-homocysteine + proton + [Myeline basic protein] N(omega)-methyl-L-arginine  (cytosol)
   Genes: WP_000096047.1

5. acetylornithine transaminase, EC 2.6.1.11
   N(2)-acetyl-L-ornithine + 2-Oxoglutarate ⇌ 2-acetamido-5-oxopentanoate + L-glutamate  (cytosol)
   Genes: 1005463.3.4601_7.peg
   MetaNetX MNXR30610

6. glutamate 5-kinase, EC 2.7.2.11
   ATP + L-glutamate → ADP + L-Glutamate 5-phosphate  (cytosol)
   Genes: 1005463.3.253.peg
   MetaNetX MNXR32778

7. Glutamate-5-semialdehyde dehydrogenase, reversible, EC 1.2.1.41
   L-Glutamate 5-phosphate + proton + Nicotinamide adenine dinucleotide phosphate - reduced ⇌ L-Glutamate 5-semialdehyde + Nicotinamide adenine dinucleotide phosphate + hydrogenphosphate  (cytosol)
   Genes: BF06_RS23930
   MetaNetX MNXR2454

8. ornithine transacetylase, EC 2.3.1.35
   N(2)-acetyl-L-ornithine + L-glutamate ⇌ N-acetyl-L-glutamate(2-) + Ornithine  (cytosol)
   Genes: 1005463.3.4600.peg
   MetaNetX MNXR32051

9. acetylglutamate kinase, EC 2.7.2.8
   N-acetyl-L-glutamate(2-) + ATP → N-acetyl-L-gamma-glutamyl phosphate(3-) + ADP  (cytosol)
   Genes: (BF06_RS04350 or WP_001295507.1) or (BF06_RS04350 or WP_001295507.1)
   MetaNetX MNXR382

10. L-Arginine:glycine amidinotransferase
   4-Aminobutanoate + L-arginine ⇌ 4-Guanidinobutanoate + Ornithine  (cytosol)
   Genes: BF06_RS01565 or BF06_RS04410 or BF06_RS10900 or BF06_RS21005

11. 4-Guanidinobutanoate amidinohydrolase
   4-Guanidinobutanoate + Water ⇌ 4-Aminobutanoate + Urea  (cytosol)
   Genes: BF06_RS23455 or WP_001301830.1

12. urease, EC 3.5.1.5
   Water + 2 proton + Urea → Carbon dioxide + 2 Ammonium  (cytosol)
   Genes: (BF06_RS19940 and BF06_RS19950 and BF06_RS19945) or (BF06_RS19955 and (BF06_RS19935 or WP_000966485.1) and (BF06_RS19925 or WP_001021389.1) and (BF06_RS19930 or WP_001142971.1))
   MetaNetX MNXR84402

13. Adenosylmethionine Decarboxylase, EC 4.1.1.50
   S-Adenosyl-L-methionine + proton → S-Adenosylmethioninamine + Carbon dioxide  (cytosol)
   Genes: BF06_RS24655
   Rhea 15984; KEGG R00178; MetaNetX MNXR95455

14. allophanate hydrolase, EC 3.5.1.54
   Allophanate + Water + 3 proton → 2 Carbon dioxide + 2 Ammonium  (cytosol)
   Genes: BF06_RS21705 and BF06_RS21710
   MetaNetX MNXR81667

15. amidase, EC 3.5.1.4
   4-Guanidinobutanamide + Water → 4-Guanidinobutanoate + Ammonium  (cytosol)
   Genes: BF06_RS24040
   MetaNetX MNXR81677

16. amidase, EC 3.5.1.4
   Water + 2-Phenylacetamide → Ammonium + phenylacetate  (cytosol)
   Genes: BF06_RS24040
   MetaNetX MNXR81678

17. amidase, EC 3.5.1.4
   Acetamide + Water → Acetate + Ammonium  (cytosol)
   Genes: BF06_RS24040
   MetaNetX MNXR81680

18. amidase, EC 3.5.1.4
   Acrylamide + Water → acrylate + Ammonium  (cytosol)
   Genes: BF06_RS24040
   MetaNetX MNXR81681

19. arginine decarboxylase, EC 4.1.1.19
   L-arginine + proton → agmatinium(2+) + Carbon dioxide  (cytosol)
   Genes: BF06_RS02870 or BF06_RS08615 or (WP_001295380.1 or WP_000978640.1)
   MetaNetX MNXR778

20. agmatinase, EC 3.5.3.11
   agmatinium(2+) + Water → Putrescine + Urea  (cytosol)
   Genes: BF06_RS08625 or WP_000105566.1
   MetaNetX MNXR558

21. Spermidine:putrescine 4-aminobutyltransferase
   Putrescine + Spermidine ⇌ trimethylenediaminium + Homospermidine  (cytosol)
   Genes: WP_001301705.1 or BF06_RS04450

22. Putrescine:putrescine 4-aminobutyltransferase (ammonia-forming)
   2 Putrescine ⇌ Homospermidine + Ammonium  (cytosol)
   Genes: WP_001301705.1 or BF06_RS04450

23. Putrescine Transaminase, EC 2.6.1.29
   2-Oxoglutarate + Putrescine → 4-Aminobutanal + L-glutamate  (cytosol)
   Genes: WP_001297164.1 or BF06_RS07990
   MetaNetX MNXR32288

24. Arginine racemase
   L-arginine ⇌ D-arginine  (cytosol)
   Genes: BF06_RS03730 or BF06_RS11555

25. Arginine succinyltransferase, EC 2.3.1.109
   L-arginine + Succinyl-CoA → Coenzyme A + proton + N2-Succinyl-L-arginine  (cytosol)
   Genes: WP_000989419.1 or BF06_RS15465
   MetaNetX MNXR879

26. Succinylarginine dihydrolase, EC 2.6.1.69
   2 Water + 2 proton + N2-Succinyl-L-arginine → Carbon dioxide + 2 Ammonium + N2-Succinyl-L-ornithine  (cytosol)
   Genes: WP_000995025.1 or BF06_RS15475
   MetaNetX MNXR84149

27. Succinylornithine transaminase, EC 2.6.1.81
   2-Oxoglutarate + N2-Succinyl-L-ornithine → L-glutamate + N2-Succinyl-L-glutamate 5-semialdehyde  (cytosol)
   Genes: BF06_RS15460
   MetaNetX MNXR32423

28. Succinylglutamic semialdehyde dehydrogenase, EC 1.2.1.71
   Water + Nicotinamide adenine dinucleotide + N2-Succinyl-L-glutamate 5-semialdehyde → 2 proton + Nicotinamide adenine dinucleotide - reduced + N2-Succinyl-L-glutamate  (cytosol)
   Genes: BF06_RS15470
   MetaNetX MNXR4831

29. Succinylglutamate desuccinylase, EC 3.5.1.96
   Water + N2-Succinyl-L-glutamate → L-glutamate + Succinate  (cytosol)
   Genes: (BF06_RS15480 or WP_000368529.1) or (WP_000368529.1 or BF06_RS15480)
   MetaNetX MNXR32394

30. Carbamate kinase
   ATP + Carbon dioxide + Ammonium → ADP + Carbamoyl phosphate + 2 proton  (cytosol)
   Genes: BF06_RS23545 or WP_000855395.1 or BF06_RS22500 or WP_000661633.1 or WP_000038002.1

31. N-acetylornithine carbamoyltransferase, EC 2.1.3.9
   N(2)-acetyl-L-ornithine + Carbamoyl phosphate → N-Acetyl-L-citrulline + hydrogenphosphate  (cytosol)
   Genes: WP_000098609.1 or BF06_RS10895 or WP_000087269.1 or BF06_RS08635
   MetaNetX MNXR8742

32. Creatinine iminohydrolase
   creatinine + Water + proton ⇌ N-Methylhydantoin + Ammonium  (cytosol)
   Genes: WP_001176295.1 or BF06_RS17835

33. L-Erythro-4-Hydroxyglutamate:2-Oxoglutarate Aminotransferase, EC 2.6.1.1
   2-Oxoglutarate + erythro-4-hydroxy-L-glutamate(1-) → 4-hydroxy-2-oxoglutarate(2-) + L-glutamate  (cytosol)
   Genes: BF06_RS12975
   MetaNetX MNXR33771

34. 2-dehydro-3-deoxy-phosphogluconate aldolase, EC 4.1.2.14
   4-hydroxy-2-oxoglutarate(2-) ⇌ glyoxylate + Pyruvate  (cytosol)
   Genes: (BF06_RS14930 and BF06_RS14930) or BF06_RS14930
   MetaNetX MNXR1487

35. gamma-glutamyl-gamma aminobutyric acid dehydrogenase, EC 1.2.1.-
   gamma-glutamyl-gamma-butyraldehyde + Water + Nicotinamide adenine dinucleotide phosphate ⇌ gamma-glutamyl-gamma aminobutyric acid + 2 proton + Nicotinamide adenine dinucleotide phosphate - reduced  (cytosol)
   Genes: BF06_RS17695 or (BF06_RS06780 or WP_000799956.1)
   MetaNetX MNXR2598

36. Gamma-glutamyl-gamma aminobutyric acid dehydrogenase, NAD, EC 1.2.1.-
   gamma-glutamyl-gamma-butyraldehyde + Water + Nicotinamide adenine dinucleotide ⇌ gamma-glutamyl-gamma aminobutyric acid + 2 proton + Nicotinamide adenine dinucleotide - reduced  (cytosol)
   Genes: BF06_RS17695 or (BF06_RS06780 or WP_000799956.1)
   MetaNetX MNXR85589

37. methylthioadenosine nucleosidase, EC 3.2.2.16
   5-Methylthioadenosine + Water → 5-Methylthio-D-ribose + Adenine  (cytosol)
   Genes: BF06_RS24470 and BF06_RS24470
   MetaNetX MNXR3638

38. L-ProlineNADP+ 5-oxidoreductase, EC 1.5.1.2
   Nicotinamide adenine dinucleotide phosphate + L-proline ⇌ 1-Pyrroline-5-carboxylate + 2 proton + Nicotinamide adenine dinucleotide phosphate - reduced  (cytosol)
   Genes: BF06_RS23230 or WP_001301911.1
   MetaNetX MNXR7299

39. L-ProlineNAD+ 5-Oxidoreductase, EC 1.5.1.2, 1.5.99.8
   Nicotinamide adenine dinucleotide + L-proline → 1-Pyrroline-5-carboxylate + 2 proton + Nicotinamide adenine dinucleotide - reduced  (cytosol)
   Genes: WP_001301911.1 or BF06_RS23230
   Rhea 14108; KEGG R01248; MetaNetX MNXR102303

40. Proline Dehydrogenase, EC 1.5.-.-, 1.5.99.8
   Flavin adenine dinucleotide oxidized + L-proline → 1-Pyrroline-5-carboxylate + Flavin adenine dinucleotide reduced + proton  (cytosol)
   Genes: BF06_RS20305
   KEGG R10507; MetaNetX MNXR103187

41. Proline dehydrogenase (trans-4-Hydroxy-L-proline), EC 1.5.99.8
   trans-4-hydroxy-L-proline + Flavin adenine dinucleotide oxidized ⇌ L-1-Pyrroline-3-hydroxy-5-carboxylate + Flavin adenine dinucleotide reduced + proton  (cytosol)
   Genes: BF06_RS20305
   MetaNetX MNXR85051

42. Glutathionylspermidine amidase, EC 3.5.1.78
   Glutathionylspermidine + Water → Reduced glutathione + Spermidine  (cytosol)
   Genes: BF06_RS08380
   MetaNetX MNXR2822

43. Glutathionylspermidine synthetase, EC 6.3.1.8
   ATP + Reduced glutathione + Spermidine → ADP + Glutathionylspermidine + proton + hydrogenphosphate  (cytosol)
   Genes: BF06_RS08380
   MetaNetX MNXR2823

44. Spermidine acetyltransferase, EC 2.3.1.57
   Acetyl-CoA + Spermidine → N(1)-acetylspermidinium(2+) + Coenzyme A + proton  (cytosol)
   Genes: BF06_RS16265 or WP_001138581.1
   MetaNetX MNXR104491

45. Spermidine acetyltransferase (N8), EC 2.3.1.57, 2.6.1.29
   Acetyl-CoA + Spermidine → Coenzyme A + proton + N(8)-acetylspermidinium(2+)  (cytosol)
   Genes: BF06_RS16265 or WP_001138581.1
   MetaNetX MNXR104492

Genes: BF06_RS23075, BF06_RS23455, WP_001301830.1, BF06_RS04350, WP_001295507.1, WP_000098609.1, BF06_RS10895, WP_000087269.1, BF06_RS08635, WP_001286577.1, BF06_RS16585, 1005463.3.4601_7.peg, BF06_RS24655, BF06_RS08625, WP_000105566.1, BF06_RS21705, BF06_RS21710, BF06_RS24040, BF06_RS01565, BF06_RS04410, BF06_RS10900, BF06_RS21005, BF06_RS02870, BF06_RS08615, WP_001295380.1, WP_000978640.1, BF06_RS03730, BF06_RS11555, WP_000989419.1, BF06_RS15465, BF06_RS23545, WP_000855395.1, BF06_RS22500, WP_000661633.1, WP_000038002.1, WP_001176295.1, BF06_RS17835, BF06_RS14930, BF06_RS12975, BF06_RS23930, BF06_RS17695, BF06_RS06780, WP_000799956.1, 1005463.3.253.peg, BF06_RS08380, WP_000096047.1, BF06_RS24470, 1005463.3.4600.peg, BF06_RS23230, WP_001301911.1, BF06_RS20305, WP_001301705.1, BF06_RS04450, WP_001297164.1, BF06_RS07990, WP_000995025.1, BF06_RS15475, BF06_RS15480, WP_000368529.1, BF06_RS15470, BF06_RS15460, BF06_RS16265, WP_001138581.1, BF06_RS19940, BF06_RS19950, BF06_RS19945, BF06_RS19955, BF06_RS19935, WP_000966485.1, BF06_RS19925, WP_001021389.1, BF06_RS19930, WP_001142971.1